# Flagellar assembly - Streptococcus pyogenes STAB901 (serotype M44)
KEGG pathway spyo02040
Organism: Streptococcus pyogenes STAB901 (serotype M44) (Prokaryotes > Bacteria > Bacilli > Streptococcus)
Derived from the reference map by orthology, which does not show that the pathway is active here.
Class: Cellular Processes > Cell motility

## Genes
* STAB901_01600: amino acid ABC transporter substrate-binding protein [K02424]
* STAB901_03270: RNA polymerase sigma factor RpoD [K03086]
